Phospholipid Biosynthesis CL(16:0/17:0cycw7/19:0cycw7/19:0cycw7) (SMP0001370, PW001354)

Organism: Escherichia coli
Category: Metabolite Pathway / Metabolic

Reactions and transport
1. Dihydroxyacetone phosphate + Hydrogen Ion + NADPH => NADP + Glycerol 3-phosphate; catalyst: glycerol-3-phosphate dehydrogenase (aerobic) (gpsA); EC 1.1.1.94
2. Acyl carrier protein (acpP) + Glycerol 3-phosphate => Acyl carrier protein (acpP) + LPA(18:1(9Z)/0:0); catalyst: Glycerol-3-phosphate acyltransferase (plsB)
3. LPA(18:1(9Z)/0:0) + Stearoyl-CoA => Coenzyme A + DG(19:1(9Z)/18:1(9Z)/0:0); catalyst: 1-acyl-sn-glycerol-3-phosphate acyltransferase (plsC)
4. Cytidine triphosphate + Hydrogen Ion + DG(19:1(9Z)/18:1(9Z)/0:0) => CDP-DG(19:1(9Z)/18:1(9Z)) + Pyrophosphate; catalyst: Phosphatidate cytidylyltransferase (cdsA)
5. CDP-DG(19:1(9Z)/18:1(9Z)) + L-Serine => Cytidine monophosphate + PS(16:0/18:0) + Hydrogen Ion; catalyst: CDP-diacylglycerol--serine O-phosphatidyltransferase (pssA)
6. CDP-DG(19:1(9Z)/18:1(9Z)) + Glycerol 3-phosphate => Cytidine monophosphate + PGP(16:0/16:0) + Hydrogen Ion; catalyst: CDP-diacylglycerol--glycerol-3-phosphate 3-phosphatidyltransferase (pgsA); EC 2.7.8.5
7. Acyl carrier protein (acpP) + LPA(18:1(9Z)/0:0) => Acyl carrier protein (acpP) + DG(19:1(9Z)/18:1(9Z)/0:0); catalyst: 1-acyl-sn-glycerol-3-phosphate acyltransferase (plsC)
8. Octadecenoyl-CoA (N-C18:1CoA) + Glycerol 3-phosphate => Coenzyme A + LPA(18:1(9Z)/0:0); catalyst: Glycerol-3-phosphate acyltransferase (plsB)
9. Hydrogen Ion + PS(19:iso/19:iso) => PE(19:iso/19:iso) + Carbon dioxide; catalyst: cardiolipin synthase c (clsC)
10. PE(19:iso/19:iso) + PG(16:0/17:0cycw7c) => Ethanolamine + CL(16:0/17:0cycw7c/19:0cycv8c/19:0cycv8c); catalyst: cardiolipin synthase c (clsC)

Linked pathways
glycolysis and pyruvate dehydrogenase (SMP00807)

Proteins
1-acyl-sn-glycerol-3-phosphate acyltransferase (plsC, P26647); Glycerol-3-phosphate dehydrogenase [NAD(P)+] (gpsA, P0A6S7); CDP-diacylglycerol--serine O-phosphatidyltransferase (pssA, P23830); Acyl carrier protein (acpP, P0A6A8); Glycerol-3-phosphate acyltransferase (plsB, P0A7A7); CDP-diacylglycerol--glycerol-3-phosphate 3-phosphatidyltransferase (pgsA, P0ABF8); cardiolipin synthase c (clsC, P75919); Phosphatidate cytidylyltransferase (cdsA, P0ABG1)

Metabolites
CDP-DG(19:1(9Z)/18:1(9Z)); CL(16:0/17:0cycw7c/19:0cycv8c/19:0cycv8c); Carbon dioxide; Coenzyme A; Cytidine monophosphate; Cytidine triphosphate; DG(19:1(9Z)/18:1(9Z)/0:0); Dihydroxyacetone phosphate; Ethanolamine; Glycerol 3-phosphate; Hydrogen Ion; L-Serine; LPA(18:1(9Z)/0:0); NADP; NADPH; Octadecenoyl-CoA (N-C18:1CoA); PE(19:iso/19:iso); PG(16:0/17:0cycw7c); PGP(16:0/16:0); PS(16:0/18:0); PS(19:iso/19:iso); Pyrophosphate; Stearoyl-CoA

Description
Phospholipids are membrane components in E. coli. The major phospholipids of E. coli are phosphatidylethanolamine, phosphatidylglycerol, and cardiolipin. All phospholipids contain sn-glycerol-3-phosphate esterified with fatty acids at the sn-1 and sn-2 positions. The reaction starts from a glycerone phosphate (dihydroxyacetone phosphate) produced in glycolysis. The glycerone phosphate is transformed into an sn-glycerol 3-phosphate (glycerol 3 phosphate) by NADPH-driven glycerol-3-phosphate dehydrogenase. sn-Glycerol 3-phosphate is transformed to a 1-acyl-sn-glycerol 3-phosphate (lysophosphatidic acid). This can be achieved by an sn-glycerol-3-phosphate acyltransferase that interacts either with a long-chain acyl-CoA or with an acyl-[acp]. The 1-acyl-sn-glycerol 3-phosphate is transformed into a 1,2-diacyl-sn-glycerol 3-phosphate (phosphatidic acid) through a 1-acylglycerol-3-phosphate O-acyltransferase. This compound is then converted into a CPD-diacylglycerol through a CTP phosphatidate cytididyltransferase. CPD-diacylglycerol can be transformed either into an L-1-phosphatidylserine or an L-1-phosphatidylglycerol-phosphate through a phosphatidylserine synthase or a phosphatidylglycerophosphate synthase, respectively. The L-1-phosphatidylserine transforms into L-1-phosphatidylethanolamine through a phosphatidylserine decarboxylase. On the other hand, L-1-phosphatidylglycerol-phosphate gets transformed into an L-1-phosphatidyl-glycerol through a phosphatidylglycerophosphatase. These 2 products combine to produce a cardiolipin and an ethanolamine. The L-1 phosphatidyl-glycerol can also interact with cardiolipin synthase resulting in a glycerol and a cardiolipin.

References
PMID 26443744, PMID 8041620, PMID 9278503, PMID 16738553, PMID 10074094, PMID 6251087, PMID 6997313, PMID 1557036, PMID 2995358, PMID 2002065, PMID 9205837, PMID 3042771, PMID 7610040, PMID 3003065, PMID 8195097, PMID 9097040, PMID 2846511, PMID 8940025